# Quorum sensing - Limosilactobacillus reuteri subsp. reuteri JCM 1112
KEGG pathway lrf02024
Organism: Limosilactobacillus reuteri subsp. reuteri JCM 1112 (Prokaryotes > Bacteria > Bacilli > Limosilactobacillus)
The steps and any description are KEGG's general ones. This genome's genes are matched to them by orthology.
Class: Cellular Processes > Cellular community - prokaryotes

## Interactions and regulation (reference wiring, genes placed by orthology)
  Key: -> activation, -| inhibition, => induced expression, =| repressed expression, --- binding, -+- dissociation, ..> indirect effect, -/- lost interaction, ... state change.
  LAR_1486 [luxS] is linked to R-THMF (relation type not given)

## Genes
  LAR_1486: autoinducer-2 production protein LuxS [K07173; EC 4.4.1.21]
  LAR_0824: riboflavin biosynthesis protein [K11752; EC 3.5.4.26, 1.1.1.193]
  LAR_1818: cell division protein [K03217]
  LAR_1156: conserved hypothetical protein [K03217]
  LAR_0295: preprotein translocase subunit SecE [K03073]
  LAR_1374: preprotein translocase SecY subunit [K03076]
  LAR_0516: preprotein translocase [K03210]
  LAR_0354: preprotein translocase SecA subunit [K03070; EC 7.4.2.8]
  LAR_1090: signal recognition particle receptor [K03110]
  LAR_1088: signal recognition particle protein [K03106; EC 3.6.5.4]
